Organism: Rattus norvegicus
Category: Metabolic

Reactions and transport:
1. NADH + Dihydroxyacetone phosphate + Hydrogen Ion => NAD + Glycerol 3-phosphate; catalyst: Glycerol-3-phosphate dehydrogenase [NAD(+)], cytoplasmic (Gpd1l)
2. Isoheneicosanoyl-CoA + Glycerol 3-phosphate => Coenzyme A + LPA(i-21:0/0:0); catalyst: Glycerol-3-phosphate acyltransferase 2, mitochondrial (Gpat2)
3. Transport: LPA(i-21:0/0:0) [Mitochondrial Outer Membrane] => LPA(i-21:0/0:0) [Endoplasmic Reticulum Membrane]
4. Heptadecanoyl-CoA + LPA(i-21:0/0:0) => Coenzyme A + PA(i-21:0/17:0); catalyst: 1-acylglycerol-3-phosphate O-acyltransferase 1
5. Water + PA(i-21:0/17:0) => DG(i-21:0/17:0/0:0) + Phosphate; catalyst: Lipin 2
6. Anteisopentadecanoyl-CoA + DG(i-21:0/17:0/0:0) => Coenzyme A + TG(i-21:0/17:0/a-15:0); catalyst: Diacylglycerol O-acyltransferase (Dgat1)

Linked pathways:
Glycolysis via Dihydroxyacetone phosphate

Proteins:
Glycerol-3-phosphate dehydrogenase [NAD(+)] (Gpd1l, D3ZAP9); Glycerol-3-phosphate acyltransferase 2, mitochondrial (Gpat2, D3ZI76); 1-acylglycerol-3-phosphate O-acyltransferase 1; Lipin 2; Diacylglycerol O-acyltransferase 1 (Dgat1, Q9ERM3)

Metabolites:
Anteisopentadecanoyl-CoA; Coenzyme A; DG(i-21:0/17:0/0:0); Dihydroxyacetone phosphate; Glycerol 3-phosphate; Heptadecanoyl-CoA; Hydrogen Ion; Isoheneicosanoyl-CoA; LPA(i-21:0/0:0); NAD; NADH; PA(i-21:0/17:0); Phosphate; TG(i-21:0/17:0/a-15:0); Water

Description:
A triglyceride (TG, triacylglycerol, TAG, or triacylglyceride) is an ester derived from glycerol and three fatty acids. Triglycerides are the main constituents of body fat in humans and other animals, as well as vegetable fat. They are also present in the blood to enable the bidirectional transference of adipose fat and blood glucose from the liver, and are a major component of human skin oils (Wikipedia). De novo biosynthesis of triglycerides is also known as the phosphatidic acid pathway, and it is mainly associated with the liver and adipose tissue. All membrane-localized enzymes are coloured dark green in the image. First, dihydroxyacetone phosphate (or glycerone phosphate) from glycolysis is used by the cytosolic enzyme glycerol-3-phosphate dehydrogenase [NAD(+)] to synthesize sn-glycerol 3-phosphate. Second, the mitochondrial outer membrane enzyme glycerol-3-phosphate acyltransferase esterifies an acyl-group to the sn-1 position of sn-glycerol 3-phosphate to form 1-acyl-sn-glycerol 3-phosphate (lysophosphatidic acid or LPA). The next three steps are localized to the endoplasmic reticulum membrane. The enzyme 1-acyl-sn-glycerol-3-phosphate acyltransferase converts LPA into phosphatidic acid (1,2-diacyl-sn-glycerol 3-phosphate) by esterifying an acyl-group to the sn-2 position of the glycerol backbone. Next, magnesium-dependent phosphatidate phosphatase catalyzes the conversion of phosphatidic acid into diacylglycerol. Last, the enzyme diacylglycerol O-acyltransferase synthesizes triacylglycerol from diacylglycerol and a fatty acyl-CoA.

Pathway: De Novo Triacylglycerol Biosynthesis TG(i-21:0/17:0/a-15:0) (SMP0107658, PW108699)